One subsystem of AGORA2 Salmonella enterica subsp enterica serovar Enteritidis str 648898 4 5, a genome-scale metabolic model of Salmonella enterica subsp enterica serovar Enteritidis str 648898 4 5, version 2.01: 4 reactions and 10 genes.

1. Retinol Dehydrogenase (All-Trans), EC 1.1.1.1, 1.1.1.105
   NAD+ + All-trans-Retinol <-> H+ + NADH + All-trans-Retinal  (cytosol)
   Genes: SEEE9845_RS34585 or WP_000645184.1 or SEEE9845_RS38515 or SEEE9845_RS26395 or WP_000152558.1 or WP_000864924.1

2. Retinol Isomerase (11-Cis), EC 5.2.1.7
   All-trans-Retinol <-> 11-cis-retinol  (cytosol)
   Genes: WP_001216335.1

3. Long-Chain-Alcohol O-Fatty-Acyltransferase, EC 2.3.1.75, 2.3.1.76, 2.3.1.135
   Palmitoyl-CoA (n-C16:0CoA) + 11-cis-retinol <-> 11-Cis-Retinyl-Palmitate + CoA  (cytosol)
   Genes: WP_000086692.1 or WP_000582935.1 or SEEE9845_RS38380

4. Acyl-CoA:retinol O-acyltransferase
   Acyl coenzyme A + All-trans-Retinol <-> Retinyl Ester + CoA + H+  (cytosol)
   Genes: SEEE9845_RS38380 or WP_000582935.1 or WP_000086692.1

Genes: WP_000086692.1, WP_000582935.1, SEEE9845_RS38380, SEEE9845_RS34585, WP_000645184.1, SEEE9845_RS38515, SEEE9845_RS26395, WP_000152558.1, WP_000864924.1, WP_001216335.1

Subsystem: Vitamin A metabolism